One subsystem of SRR9206269.asm1 (Gibbons-Lab/2021_microbiome_course_data), a genome-scale metabolic model of an organism or community that the file does not name: 10 reactions and 4 genes.
The model file names no subsystems; reactions are grouped by the subsystem or pathway that their identifiers have in BiGG, VMH, KEGG or MetaCyc, so a group may be only a fragment of its pathway.

1. L-arginine transport via ABC system, EC 3.6.3.21
   L-Arginine [extracellular space] + ATP [cytosol] + H2O [cytosol] → ADP [cytosol] + L-Arginine [cytosol] + H+ [cytosol] + Phosphate [cytosol]
   Genes: k141_22_64 or k141_50_182
   Rhea 29879, 29880; MetaNetX MNXR95952

2. L-asparagine transport via ABC system
   L-Asparagine [extracellular space] + ATP [cytosol] + H2O [cytosol] → ADP [cytosol] + L-Asparagine [cytosol] + H+ [cytosol] + Phosphate [cytosol]
   Genes: k141_22_64 or k141_50_182
   MetaNetX MNXR96065

3. Glycine transport via ABC system
   ATP [cytosol] + Glycine [extracellular space] + H2O [cytosol] → ADP [cytosol] + Glycine [cytosol] + H+ [cytosol] + Phosphate [cytosol]
   Genes: k141_22_64 or k141_50_182
   MetaNetX MNXR100367

4. L-lysine transport via ABC system, EC 3.6.3.21
   ATP [cytosol] + H2O [cytosol] + L-Lysine [extracellular space] → ADP [cytosol] + H+ [cytosol] + L-Lysine [cytosol] + Phosphate [cytosol]
   Genes: k141_22_64 or k141_50_182
   Rhea 29887, 29888; MetaNetX MNXR101265

5. NAabc
   ATP [cytosol] + H2O [cytosol] + Sodium [extracellular space] → ADP [cytosol] + H+ [cytosol] + Sodium [cytosol] + Phosphate [cytosol]
   Genes: k141_50_114

6. PHEabc
   ATP [cytosol] + H2O [cytosol] + L-Phenylalanine [extracellular space] → ADP [cytosol] + H+ [cytosol] + L-Phenylalanine [cytosol] + Phosphate [cytosol]
   Genes: k141_22_64 or k141_50_182

7. L-serine transport via ABC system
   ATP [cytosol] + H2O [cytosol] + L-Serine [extracellular space] → ADP [cytosol] + H+ [cytosol] + Phosphate [cytosol] + L-Serine [cytosol]
   Genes: k141_22_64 or k141_50_182
   MetaNetX MNXR104351

8. L-threonine transport via ABC system
   ATP [cytosol] + H2O [cytosol] + L-Threonine [extracellular space] → ADP [cytosol] + H+ [cytosol] + Phosphate [cytosol] + L-Threonine [cytosol]
   Genes: k141_22_64 or k141_50_182 or k141_7_19
   MetaNetX MNXR104849

9. TRPabc
   ATP [cytosol] + H2O [cytosol] + L-Tryptophan [extracellular space] → ADP [cytosol] + H+ [cytosol] + Phosphate [cytosol] + L-Tryptophan [cytosol]
   Genes: k141_22_64 or k141_50_182

10. TYRabc
   ATP [cytosol] + H2O [cytosol] + L-Tyrosine [extracellular space] → ADP [cytosol] + H+ [cytosol] + Phosphate [cytosol] + L-Tyrosine [cytosol]
   Genes: k141_22_64 or k141_50_182

Genes: k141_22_64, k141_50_182, k141_50_114, k141_7_19

Subsystem: ATP-driven transport